Terpenoid backbone biosynthesis in Escherichia coli KTE191
Subsystem of AGORA2 Escherichia coli KTE191, a genome-scale metabolic model of Escherichia coli KTE191, version 2.01. It holds 20 reactions and 18 genes.

1. 1-deoxy-D-xylulose 5-phosphate synthase (DXPS), EC 4.1.3.37
   Glyceraldehyde 3-phosphate + H+ + Pyruvate -> CO2 + 1-deoxy-D-xylulose 5-phosphate  (cytosol)
   Genes: 1181737.3.913.peg

2. 1-deoxy-D-xylulose reductoisomerase, reversible (DXPRIr), EC 1.1.1.267
   1-deoxy-D-xylulose 5-phosphate + H+ + NADPH <-> 2-C-methyl-D-erythritol 4-phosphate + NADP+  (cytosol)
   Genes: A13S_RS21165 or WP_000811911.1

3. 2-C-methyl-D-erythritol 4-phosphate cytidylyltransferase (MEPCT), EC 2.7.7.60
   2-C-methyl-D-erythritol 4-phosphate + CTP + H+ -> 4-(cytidine 5-diphospho)-2-C-methyl-D-erythritol + Diphosphate  (cytosol)
   Genes: WP_000246149.1 or A13S_RS08150

4. 4-(cytidine 5-diphospho)-2-C-methyl-D-erythritol kinase (CDPMEK), EC 2.7.1.148
   4-(cytidine 5-diphospho)-2-C-methyl-D-erythritol + ATP -> 2-phospho-4-(cytidine 5-diphospho)-2-C-methyl-D-erythritol + ADP + H+  (cytosol)
   Genes: A13S_RS15320

5. 2-C-methyl-D-erythritol 2,4-cyclodiphosphate synthase (MECDPS), EC 4.6.1.12
   2-phospho-4-(cytidine 5-diphospho)-2-C-methyl-D-erythritol -> 2-C-methyl-D-erythritol 2,4-cyclodiphosphate + CMP  (cytosol)
   Genes: WP_001219237.1 or A13S_RS08155

6. 2C-methyl-D-erythritol 2,4 cyclodiphosphate dehydratase (MECDPDH2), EC 1.17.7.1
   2-C-methyl-D-erythritol 2,4-cyclodiphosphate + NADH -> 1-hydroxy-2-methyl-2-(E)-butenyl 4-diphosphate + H2O + NAD+  (cytosol)
   Genes: A13S_RS09165

7. 1-hydroxy-2-methyl-2-(E)-butenyl 4-diphosphate reductase (dmpp) (DMPPS), EC 1.17.1.2
   1-hydroxy-2-methyl-2-(E)-butenyl 4-diphosphate + H+ + NADH -> Dimethylallyl diphosphate + H2O + NAD+  (cytosol)
   Genes: WP_001166400.1 or A13S_RS21885

8. Dimethylallyl-diphosphate:aspulvinone-E dimethylallyltransferase (DMADPMAT)
   Aspulvinone E + 2 Dimethylallyl diphosphate <-> Aspulvinone H + 2 Diphosphate  (cytosol)
   Genes: A13S_RS00930

9. 4-hydroxy-3-methylbut-2-enyl diphosphate reductase (NADP), reversible (DMPPS2r), EC 1.17.1.2
   1-hydroxy-2-methyl-2-(E)-butenyl 4-diphosphate + H+ + NADPH <-> Dimethylallyl diphosphate + H2O + NADP+  (cytosol)
   Genes: A13S_RS21885 or WP_001166400.1

10. dimethylallyl-diphosphate:leachianone-G 2-dimethylallyltransferase (LCNGDMAT)
   Dimethylallyl diphosphate + Leachianone G <-> Diphosphate + Sophoraflavanone G  (cytosol)
   Genes: A13S_RS23550

11. dimethylallyl-diphosphate:naringenin 8-dimethylallyltransferase (NGNDMAT)
   Dimethylallyl diphosphate + Naringenin <-> Flavaprenin + Diphosphate  (cytosol)
   Genes: A13S_RS01550 or WP_001305044.1

12. 1-hydroxy-2-methyl-2-(E)-butenyl 4-diphosphate reductase (ipdp) (IPDPS), EC 1.17.1.2
   1-hydroxy-2-methyl-2-(E)-butenyl 4-diphosphate + H+ + NADH -> H2O + Isopentenyl diphosphate + NAD+  (cytosol)
   Genes: WP_001166400.1 or A13S_RS21885

13. geranylgeranyltranstransferase (GGTT), EC 2.5.1.81
   2-trans,6-trans,10-trans-geranylgeranyl diphosphate(3-) + Isopentenyl diphosphate -> all-trans-Pentaprenyl diphosphate + Diphosphate  (cytosol)
   Genes: A13S_RS05655 or WP_001468221.1

14. trans-pentaprenyltranstransferase (PPTT), EC 2.5.1.90
   Isopentenyl diphosphate + all-trans-Pentaprenyl diphosphate -> all-trans-Hexaprenyl diphosphate + Diphosphate  (cytosol)
   Genes: WP_001468221.1 or A13S_RS05655

15. trans-hexaprenyltranstransferase (HEXTT), EC 2.5.1.30
   all-trans-Hexaprenyl diphosphate + Isopentenyl diphosphate -> all-trans-Heptaprenyl diphosphate + Diphosphate  (cytosol)
   Genes: A13S_RS05655 or WP_001468221.1

16. all-trans-Heptaprenyltransferase (HETT), EC 2.5.1.90
   all-trans-Heptaprenyl diphosphate + Isopentenyl diphosphate -> all-trans-Octaprenyl diphosphate + Diphosphate  (cytosol)
   Genes: WP_001468221.1 or A13S_RS05655

17. prenyl transferase (PREN), EC 2.5.1.30
   Farnesyl diphosphate + 4 Isopentenyl diphosphate -> all-trans-Heptaprenyl diphosphate + 4 Diphosphate  (cytosol)

18. isopentenyl-diphosphateNAD(P)+ oxidoreductase (IPDPS2), EC 1.17.1.2
   1-hydroxy-2-methyl-2-(E)-butenyl 4-diphosphate + H+ + NADPH -> H2O + Isopentenyl diphosphate + NADP+  (cytosol)
   Genes: WP_001166400.1 or A13S_RS21885

19. S-prenyl-L-cysteine:oxygen oxidoreductase (PCYSOR)
   H2O + O2 + Prenyl-L-cysteine -> L-cysteine + Hydrogen peroxide + Prenal  (cytosol)
   Genes: WP_001305659.1

20. solanesyl-diphosphate:4-hydroxybenzoate nonaprenyltransferase (SDPNPT)
   4-hydroxybenzoate + all-trans-Nonaprenyl diphosphate; solanesyl diphosphate <-> Nonaprenyl-4-hydroxybenzoate + Diphosphate  (cytosol)
   Genes: A13S_RS00930

Genes: A13S_RS15320, A13S_RS00930, WP_001166400.1, A13S_RS21885, A13S_RS21165, WP_000811911.1, 1181737.3.913.peg, A13S_RS05655, WP_001468221.1, A13S_RS23550, A13S_RS09165, WP_001219237.1, A13S_RS08155, WP_000246149.1, A13S_RS08150, A13S_RS01550, WP_001305044.1, WP_001305659.1